# Microbial metabolism in diverse environments - Demequina sp. TMPB413
KEGG pathway dem01120
Organism: Demequina sp. TMPB413 (Prokaryotes > Bacteria > Actinomycetota > Demequina)
Genes are placed on KEGG's reference pathway by orthology. The organism may not use every step.
Class: Pathway map

Pentose phosphate pathway (Pentose phosphate cycle) (module M00004, complete in this genome):
(1) beta-D-Glucose 6-phosphate <=> D-Glucono-1,5-lactone 6-phosphate. beta-D-Glucose 6-phosphate + NADP+ <=> D-Glucono-1,5-lactone 6-phosphate + NADPH + H+ (R02736, EC 1.1.1.363, 1.1.1.49). Catalysed by glucose-6-phosphate 1-dehydrogenase: zwf (LGT36_005260), zwf (LGT36_005930). Alternatively: beta-D-Glucose 6-phosphate + NAD+ <=> D-Glucono-1,5-lactone 6-phosphate + NADH + H+ (R10907, EC 1.1.1.363). Catalysed by glucose-6-phosphate 1-dehydrogenase: zwf.
(2) D-Glucono-1,5-lactone 6-phosphate <=> 6-Phospho-D-gluconate. D-Glucono-1,5-lactone 6-phosphate + H2O <=> 6-Phospho-D-gluconate (R02035, EC 3.1.1.31). Catalysed by 6-phosphogluconolactonase: pgl (LGT36_005270).
(3) 6-Phospho-D-gluconate <=> D-Ribulose 5-phosphate. 6-Phospho-D-gluconate + NADP+ <=> D-Ribulose 5-phosphate + CO2 + NADPH + H+ (R01528, EC 1.1.1.44). Catalysed by 6-phosphogluconate dehydrogenase: gndA (LGT36_004480), gnd (LGT36_005935). Alternatively: 6-Phospho-D-gluconate + NAD+ <=> D-Ribulose 5-phosphate + CO2 + NADH + H+ (R10221, EC 1.1.1.343). Catalysed by 6-phosphogluconate dehydrogenase: gndA, gnd.
(4) D-Ribulose 5-phosphate <=> D-Xylulose 5-phosphate (R01529, EC 5.1.3.1). Catalysed by ribulose-phosphate 3-epimerase: rpe (LGT36_004885).
(5) From the product of step 3: D-Ribulose 5-phosphate <=> D-Ribose 5-phosphate. D-Ribose 5-phosphate <=> D-Ribulose 5-phosphate (R01056, EC 5.3.1.6). Catalysed by ribose 5-phosphate isomerase B: LGT36_007455.
(6) D-Ribose 5-phosphate + D-Xylulose 5-phosphate <=> Sedoheptulose 7-phosphate + D-Glyceraldehyde 3-phosphate. Sedoheptulose 7-phosphate + D-Glyceraldehyde 3-phosphate <=> D-Ribose 5-phosphate + D-Xylulose 5-phosphate (R01641, EC 2.2.1.1). Catalysed by transketolase: tkt (LGT36_005250).
(7) Sedoheptulose 7-phosphate + D-Glyceraldehyde 3-phosphate <=> D-Erythrose 4-phosphate + D-Fructose 6-phosphate (R08575, EC 2.2.1.2). Catalysed by transaldolase: tal (LGT36_005925).
(8) D-Erythrose 4-phosphate + D-Xylulose 5-phosphate <=> D-Fructose 6-phosphate + D-Glyceraldehyde 3-phosphate. D-Fructose 6-phosphate + D-Glyceraldehyde 3-phosphate <=> D-Erythrose 4-phosphate + D-Xylulose 5-phosphate (R01067, EC 2.2.1.1). Catalysed by transketolase: tkt.
(9) D-Fructose 6-phosphate <=> alpha-D-Glucose 6-phosphate. alpha-D-Glucose 6-phosphate <=> D-Fructose 6-phosphate (R13199, EC 5.3.1.9). Catalysed by glucose-6-phosphate isomerase: pgi (LGT36_002040), LGT36_005255.
(10) alpha-D-Glucose 6-phosphate <=> beta-D-Glucose 6-phosphate (R02739, EC 5.3.1.9). Catalysed by glucose-6-phosphate isomerase: pgi, LGT36_005255.

Dissimilatory nitrate reduction, nitrate => ammonia (module M00530, complete in this genome):
(1) Nitrate <=> Nitrite. Nitrite + Acceptor + H2O <=> Nitrate + Reduced acceptor (R00798, EC 1.7.99.-). Catalysed by assimilatory nitrate reductase electron transfer subunit: LGT36_002955; nitrate reductase / nitrite oxidoreductase, alpha subunit: LGT36_003155; nitrate reductase / nitrite oxidoreductase, beta subunit: narH (LGT36_003150); assimilatory nitrate reductase catalytic subunit: LGT36_002950; nitrate reductase gamma subunit: narI (LGT36_003140). Alternatively: Nitrate + Hydroquinone <=> Nitrite + Quinone + H2O (R09497, EC 1.7.5.1). Catalysed by nitrate reductase / nitrite oxidoreductase, alpha subunit: LGT36_003155; nitrate reductase / nitrite oxidoreductase, beta subunit: narH; nitrate reductase gamma subunit: narI.
(2) Nitrite <=> Ammonia. Ammonia + 3 NAD+ + 2 H2O <=> Nitrite + 3 NADH + 3 H+ (R00787, EC 1.7.1.15). Catalysed by nitrite reductase (NADH) large subunit: nirB (LGT36_002960); nitrite reductase (NADH) small subunit: nirD (LGT36_002965).

Phosphate acetyltransferase-acetate kinase pathway, acetyl-CoA => acetate (module M00579, complete in this genome):
(1) Acetyl-CoA <=> Acetyl phosphate. Acetyl-CoA + Orthophosphate <=> CoA + Acetyl phosphate (R00230, EC 2.3.1.8). Catalysed by phosphate acetyltransferase: pta (LGT36_000605).
(2) Acetyl phosphate <=> Acetate. ATP + Acetate <=> ADP + Acetyl phosphate (R00315, EC 2.7.2.1). Catalysed by acetate kinase: LGT36_000600.

Reductive citrate cycle (Arnon-Buchanan cycle) (module M00173, partly present):
(1) Acetyl-CoA <=> Pyruvate. 2 Reduced ferredoxin + Acetyl-CoA + CO2 + 2 H+ <=> 2 Oxidized ferredoxin + Pyruvate + CoA (R01196, EC 1.2.7.1). Catalysed by pyruvate-ferredoxin/flavodoxin oxidoreductase: LGT36_007875. Alternatively: Pyruvate + CoA + Oxidized flavodoxin <=> Acetyl-CoA + CO2 + Reduced flavodoxin (R10866, EC 1.2.8.1). Catalysed by pyruvate-ferredoxin/flavodoxin oxidoreductase: LGT36_007875.
(2) Pyruvate <=> Phosphoenolpyruvate. ATP + Pyruvate + Orthophosphate <=> AMP + Phosphoenolpyruvate + Diphosphate (R00206, EC 2.7.9.1). Catalysed by pyruvate, orthophosphate dikinase: ppdK (LGT36_005165).
(3) Phosphoenolpyruvate <=> Oxaloacetate. Reaction R00345. No gene is listed for this step.
  Alternative to steps 2-3: Pyruvate <=> Oxaloacetate. ATP + Pyruvate + HCO3- <=> ADP + Orthophosphate + Oxaloacetate (R00344, EC 6.4.1.1). Catalysed by pyruvate carboxylase: LGT36_004975.
(4) Oxaloacetate <=> (S)-Malate. (S)-Malate + NAD+ <=> Oxaloacetate + NADH + H+ (R00342, EC 1.1.1.37). Catalysed by malate dehydrogenase: LGT36_000735.
(5) (S)-Malate <=> Fumarate. (S)-Malate <=> Fumarate + H2O (R01082, EC 4.2.1.2). Catalysed by fumarate hydratase, class II: LGT36_008645.
(6) Fumarate <=> Succinate. Quinone + Succinate <=> Hydroquinone + Fumarate (R02164, EC 1.3.5.1). Catalysed by succinate dehydrogenase flavoprotein subunit: sdhA (LGT36_008320); succinate dehydrogenase iron-sulfur subunit: LGT36_008325; succinate dehydrogenase cytochrome b subunit: sdhC (LGT36_008310); succinate dehydrogenase membrane anchor subunit: LGT36_008315.
(7) Succinate <=> Succinyl-CoA. ATP + Succinate + CoA <=> ADP + Orthophosphate + Succinyl-CoA (R00405, EC 6.2.1.5). Catalysed by succinyl-CoA synthetase alpha subunit: sucD (LGT36_000685); succinyl-CoA synthetase beta subunit: sucC (LGT36_000680).
(8) Succinyl-CoA <=> 2-Oxoglutarate. Reaction R01197. No gene is listed for this step.
(9) 2-Oxoglutarate <=> Isocitrate. Isocitrate + NADP+ <=> 2-Oxoglutarate + CO2 + NADPH + H+ (R00267, EC 1.1.1.42). Catalysed by isocitrate dehydrogenase: LGT36_000730.
(10) Isocitrate <=> cis-Aconitate. Isocitrate <=> cis-Aconitate + H2O (R01900, EC 4.2.1.3). Catalysed by aconitate hydratase A / 2-methylisocitrate dehydratase: LGT36_004460.
(11) cis-Aconitate <=> Citrate. Citrate <=> cis-Aconitate + H2O (R01325, EC 4.2.1.3). Catalysed by aconitate hydratase A / 2-methylisocitrate dehydratase: LGT36_004460.
(12) Citrate <=> (3S)-Citryl-CoA. Reaction R01322. No gene is listed for this step.
(13) (3S)-Citryl-CoA <=> Oxaloacetate + Acetyl-CoA. Reaction R00354. No gene is listed for this step.

Reductive pentose phosphate cycle (Calvin cycle) (module M00165, partly present):
(1) CO2 + D-Ribulose 1,5-bisphosphate <=> 3-Phospho-D-glycerate. Reaction R00024. No gene is listed for this step.
(2) 3-Phospho-D-glycerate <=> 3-Phospho-D-glyceroyl phosphate. ATP + 3-Phospho-D-glycerate <=> ADP + 3-Phospho-D-glyceroyl phosphate (R01512, EC 2.7.2.3). Catalysed by phosphoglycerate kinase: LGT36_005295.
(3) 3-Phospho-D-glyceroyl phosphate <=> D-Glyceraldehyde 3-phosphate. D-Glyceraldehyde 3-phosphate + Orthophosphate + NAD+ <=> 3-Phospho-D-glyceroyl phosphate + NADH + H+ (R01061, EC 1.2.1.12, 1.2.1.59). Catalysed by glyceraldehyde 3-phosphate dehydrogenase (phosphorylating): gap (LGT36_005300); glyceraldehyde-3-phosphate dehydrogenase (NAD(P)+) (phosphorylating): LGT36_011325. Alternatively: D-Glyceraldehyde 3-phosphate + Orthophosphate + NADP+ <=> 3-Phospho-D-glyceroyl phosphate + NADPH + H+ (R01063, EC 1.2.1.59). Catalysed by glyceraldehyde-3-phosphate dehydrogenase (NAD(P)+) (phosphorylating): LGT36_011325.
(4) D-Glyceraldehyde 3-phosphate <=> Glycerone phosphate (R01015, EC 5.3.1.1). Catalysed by triosephosphate isomerase (TIM): tpiA (LGT36_005290).
(5) D-Glyceraldehyde 3-phosphate + Glycerone phosphate <=> D-Fructose 1,6-bisphosphate. D-Fructose 1,6-bisphosphate <=> Glycerone phosphate + D-Glyceraldehyde 3-phosphate (R01068, EC 4.1.2.13). Catalysed by fructose-bisphosphate aldolase, class I: LGT36_012930; fructose-bisphosphate aldolase, class II: fbaA (LGT36_010515).
(6) D-Fructose 1,6-bisphosphate <=> D-Fructose 6-phosphate. Reaction R00762. No gene is listed for this step.
(7) D-Fructose 6-phosphate + D-Glyceraldehyde 3-phosphate <=> D-Erythrose 4-phosphate + D-Xylulose 5-phosphate. Reaction R01067 (tkt), as in step 8 of module M00004.
(8) D-Erythrose 4-phosphate + Glycerone phosphate <=> Sedoheptulose 1,7-bisphosphate. Sedoheptulose 1,7-bisphosphate <=> Glycerone phosphate + D-Erythrose 4-phosphate (R01829, EC 4.1.2.13). Catalysed by fructose-bisphosphate aldolase, class I: LGT36_012930; fructose-bisphosphate aldolase, class II: fbaA.
(9) From the product of step 7: D-Erythrose 4-phosphate + D-Fructose 6-phosphate <=> Sedoheptulose 7-phosphate + D-Glyceraldehyde 3-phosphate. Reaction R08575 (tal), as in step 7 of module M00004.
(10) From the product of step 8: Sedoheptulose 1,7-bisphosphate <=> Sedoheptulose 7-phosphate. Reaction R01845. No gene is listed for this step.
(11) Sedoheptulose 7-phosphate + D-Glyceraldehyde 3-phosphate <=> D-Ribose 5-phosphate + D-Xylulose 5-phosphate. Reaction R01641 (tkt), as in step 6 of module M00004.
(12) D-Ribose 5-phosphate <=> D-Ribulose 5-phosphate. Reaction R01056 (LGT36_007455), as in step 5 of module M00004.
(13) From the product of step 11: D-Xylulose 5-phosphate <=> D-Ribulose 5-phosphate. Reaction R01529 (rpe), as in step 4 of module M00004.
(14) D-Ribulose 5-phosphate <=> D-Ribulose 1,5-bisphosphate. Reaction R01523. No gene is listed for this step.

Semi-phosphorylative Entner-Doudoroff pathway, gluconate => glycerate-3P (module M00308, partly present):
(1) D-Gluconic acid <=> 2-Dehydro-3-deoxy-D-gluconate. Reaction R01538. No gene is listed for this step.
(2) 2-Dehydro-3-deoxy-D-gluconate <=> 2-Dehydro-3-deoxy-6-phospho-D-gluconate. ATP + 2-Dehydro-3-deoxy-D-gluconate <=> ADP + 2-Dehydro-3-deoxy-6-phospho-D-gluconate (R01541, EC 2.7.1.45). Catalysed by 2-dehydro-3-deoxygluconokinase: LGT36_008890.
(3) 2-Dehydro-3-deoxy-6-phospho-D-gluconate <=> D-Glyceraldehyde 3-phosphate + Pyruvate (R05605, EC 4.1.2.14). Catalysed by 2-dehydro-3-deoxyphosphogluconate aldolase / (4S)-4-hydroxy-2-oxoglutarate aldolase: eda (LGT36_008885).
(4) D-Glyceraldehyde 3-phosphate <=> 3-Phospho-D-glyceroyl phosphate. Reaction R01061 (gap, LGT36_011325), as in step 3 of module M00165. Alternatively: Reaction R01063 (LGT36_011325), as in step 3 of module M00165.
(5) 3-Phospho-D-glyceroyl phosphate <=> 3-Phospho-D-glycerate. Reaction R01512 (LGT36_005295), as in step 2 of module M00165.

Galacturonate degradation, bacteria, galacturonate => pyruvate + glyceraldehyde-3P (module M00631, partly present):
(1) D-Galacturonate <=> D-Tagaturonate (R01983, EC 5.3.1.12). Catalysed by glucuronate isomerase: uxaC (LGT36_008880).
(2) D-Tagaturonate <=> D-Altronate. D-Altronate + NAD+ <=> D-Tagaturonate + NADH + H+ (R02555, EC 1.1.1.58). Catalysed by tagaturonate reductase: LGT36_008895.
(3) D-Altronate <=> 2-Dehydro-3-deoxy-D-gluconate. Reaction R01540. No gene is listed for this step.
(4) 2-Dehydro-3-deoxy-D-gluconate <=> 2-Dehydro-3-deoxy-6-phospho-D-gluconate. Reaction R01541 (LGT36_008890), as in step 2 of module M00308.
(5) 2-Dehydro-3-deoxy-6-phospho-D-gluconate <=> Pyruvate + D-Glyceraldehyde 3-phosphate. Reaction R05605 (eda), as in step 3 of module M00308.

Assimilatory sulfate reduction, sulfate => H2S (module M00176, partly present):
(1) Sulfate <=> Adenylyl sulfate. ATP + Sulfate <=> Diphosphate + Adenylyl sulfate (R00529, EC 2.7.7.4). Catalysed by sulfate adenylyltransferase subunit 1: LGT36_014030; sulfate adenylyltransferase subunit 2: cysD (LGT36_014035).
(2) Adenylyl sulfate <=> 3'-Phosphoadenylyl sulfate. Reaction R00509. No gene is listed for this step.
(3) 3'-Phosphoadenylyl sulfate <=> Sulfite. Thioredoxin + 3'-Phosphoadenylyl sulfate <=> Thioredoxin disulfide + Sulfite + Adenosine 3',5'-bisphosphate (R02021, EC 1.8.4.8). Catalysed by phosphoadenosine phosphosulfate reductase: LGT36_014040.
(4) Sulfite <=> Hydrogen sulfide. Hydrogen sulfide + 6 Oxidized ferredoxin + 3 H2O <=> Sulfite + 6 Reduced ferredoxin + 6 H+ (R00859, EC 1.8.7.1). Catalysed by sulfite reductase (ferredoxin): LGT36_014045.

Denitrification, nitrate => nitrogen (module M00529, partly present):
(1) Nitrate <=> Nitrite. Reaction R00798 (LGT36_002955, LGT36_003155, narH, LGT36_002950, narI), as in step 1 of module M00530.
(2) Nitrite <=> Nitric oxide. Nitric oxide + H2O + Ferricytochrome c <=> Nitrite + Ferrocytochrome c + H+ (R00783, EC 1.7.2.1). Catalysed by nitrite reductase (NO-forming): LGT36_003080. Alternatively: Nitric oxide + H2O + Oxidized azurin <=> Nitrite + Reduced azurin + H+ (R00785, EC 1.7.2.1). Catalysed by nitrite reductase (NO-forming): LGT36_003080.
(3) Nitric oxide <=> Nitrous oxide. Reaction R00294. No gene is listed for this step.
(4) Nitrous oxide <=> Nitrogen. Reaction R02804. No gene is listed for this step.

Further reactions:
  Acetyl-CoA <=> Malonyl-CoA. ATP + Acetyl-CoA + HCO3- <=> ADP + Orthophosphate + Malonyl-CoA (R00742, EC 6.4.1.2). Catalysed by acetyl-CoA/propionyl-CoA/long-chain acyl-CoA carboxylase, biotin carboxylase, biotin carboxyl carrier protein: LGT36_008180.
  Propanoyl-CoA <=> (S)-Methylmalonyl-CoA. ATP + Propanoyl-CoA + HCO3- <=> ADP + Orthophosphate + (S)-Methylmalonyl-CoA (R01859, EC 6.4.1.3). Catalysed by acetyl-CoA/propionyl-CoA/long-chain acyl-CoA carboxylase, biotin carboxylase, biotin carboxyl carrier protein: LGT36_008180; propionyl-CoA/long-chain acyl-CoA carboxylase carboxyl transferase subunit: LGT36_008140.
  Acetoacetyl-CoA <=> Acetyl-CoA. 2 Acetyl-CoA <=> CoA + Acetoacetyl-CoA (R00238, EC 2.3.1.9). Catalysed by acetyl-CoA C-acetyltransferase: LGT36_005075.
  Acetaldehyde <=> Acetyl-CoA. Acetaldehyde + CoA + NAD+ <=> Acetyl-CoA + NADH + H+ (R00228, EC 1.2.1.10). Catalysed by acetaldehyde dehydrogenase / alcohol dehydrogenase: adhE (LGT36_007945).
  Oxaloacetate + Acetyl-CoA <=> Citrate. Citrate + CoA <=> Acetyl-CoA + H2O + Oxaloacetate (R00351, EC 2.3.3.1). Catalysed by citrate synthase: LGT36_008400.
  Isocitrate <=> Oxalosuccinate. Isocitrate + NADP+ <=> Oxalosuccinate + NADPH + H+ (R01899, EC 1.1.1.42). Catalysed by isocitrate dehydrogenase: LGT36_000730.
  Oxalosuccinate <=> 2-Oxoglutarate. Oxalosuccinate <=> 2-Oxoglutarate + CO2 (R00268, EC 1.1.1.42). Catalysed by isocitrate dehydrogenase: LGT36_000730.
  2-Oxoglutarate <=> L-Glutamate. L-Glutamate + NADP+ + H2O <=> 2-Oxoglutarate + Ammonia + NADPH + H+ (R00248, EC 1.4.1.13, 1.4.1.3, 1.4.1.4). Catalysed by glutamate dehydrogenase (NAD(P)+): LGT36_000545; glutamate dehydrogenase (NADP+): gdhA (LGT36_013755); glutamate synthase (NADPH) large chain: gltB (LGT36_005450); glutamate synthase (NADPH) small chain: LGT36_005445, LGT36_007880.
  L-Lysine <=> D-Lysine (R00460, EC 5.1.1.10). Catalysed by amino-acid racemase: LGT36_010360.
  Glycine <=> L-Serine. 5,10-Methylenetetrahydrofolate + Glycine + H2O <=> Tetrahydrofolate + L-Serine (R00945, EC 2.1.2.1). Catalysed by glycine hydroxymethyltransferase: LGT36_000795.
  D-Glycerate <=> 2-Phospho-D-glycerate. D-Glycerate + ATP <=> 2-Phospho-D-glycerate + ADP (R08572, EC 2.7.1.165). Catalysed by glycerate 2-kinase: LGT36_004200, LGT36_010155.
  2-Phospho-D-glycerate <=> Phosphoenolpyruvate. 2-Phospho-D-glycerate <=> Phosphoenolpyruvate + H2O (R00658, EC 4.2.1.11). Catalysed by enolase 1/2/3: eno (LGT36_008770).
  trans-Cinnamate <=> cis-3-(3-Carboxyethenyl)-3,5-cyclohexadiene-1,2-diol. trans-Cinnamate + Oxygen + NADH + H+ <=> cis-3-(3-Carboxyethenyl)-3,5-cyclohexadiene-1,2-diol + NAD+ (R06783, EC 1.14.12.19). Catalysed by 3-phenylpropionate/trans-cinnamate dioxygenase ferredoxin component: LGT36_005740.
  Acetate <=> Acetyl-CoA. ATP + Acetate + CoA <=> AMP + Diphosphate + Acetyl-CoA (R00235, EC 6.2.1.1). Catalysed by acetyl-CoA synthetase: acs (LGT36_009800).
  10-Formyltetrahydrofolate <=> 5,10-Methenyltetrahydrofolate. 5,10-Methenyltetrahydrofolate + H2O <=> 10-Formyltetrahydrofolate + H+ (R01655, EC 3.5.4.9). Catalysed by methylenetetrahydrofolate dehydrogenase (NADP+) / methenyltetrahydrofolate cyclohydrolase: LGT36_000800.
  5,10-Methenyltetrahydrofolate <=> 5,10-Methylenetetrahydrofolate. 5,10-Methylenetetrahydrofolate + NADP+ <=> 5,10-Methenyltetrahydrofolate + NADPH (R01220, EC 1.5.1.5). Catalysed by methylenetetrahydrofolate dehydrogenase (NADP+) / methenyltetrahydrofolate cyclohydrolase: LGT36_000800.
  5,10-Methylenetetrahydrofolate <=> 5-Methyltetrahydrofolate. 5-Methyltetrahydrofolate + NAD+ <=> 5,10-Methylenetetrahydrofolate + NADH + H+ (R07168, EC 1.5.1.54). Catalysed by methylenetetrahydrofolate reductase (NADH): LGT36_011105, LGT36_011255.
  (2R)-3-Sulfolactate <=> 3-Sulfopyruvate. (2R)-3-Sulfolactate + NAD+ <=> 3-Sulfopyruvate + NADH + H+ (R07136, EC 1.1.1.37). Catalysed by malate dehydrogenase: LGT36_000735.
  L-Aspartate <=> 4-Phospho-L-aspartate. ATP + L-Aspartate <=> ADP + 4-Phospho-L-aspartate (R00480, EC 2.7.2.4). Catalysed by aspartate kinase: LGT36_013375.
  4-Phospho-L-aspartate <=> L-Aspartate 4-semialdehyde. L-Aspartate 4-semialdehyde + Orthophosphate + NADP+ <=> 4-Phospho-L-aspartate + NADPH + H+ (R02291, EC 1.2.1.11). Catalysed by aspartate-semialdehyde dehydrogenase: LGT36_013370.
  L-Ribulose 5-phosphate <=> D-Xylulose 5-phosphate (R05850, EC 5.1.3.4). Catalysed by L-ribulose-5-phosphate 4-epimerase: LGT36_010110.
  D-Fructose 6-phosphate <=> D-Fructose 1,6-bisphosphate. ATP + D-Fructose 6-phosphate <=> ADP + D-Fructose 1,6-bisphosphate (R00756, EC 2.7.1.11). Catalysed by ATP-dependent phosphofructokinase / diphosphate-dependent phosphofructokinase: LGT36_005350.
  (Z)-But-2-ene-1,2,3-tricarboxylate <=> (2S,3R)-3-Hydroxybutane-1,2,3-tricarboxylate. (2S,3R)-3-Hydroxybutane-1,2,3-tricarboxylate <=> (Z)-But-2-ene-1,2,3-tricarboxylate + H2O (R04425, EC 4.2.1.99). Catalysed by aconitate hydratase A / 2-methylisocitrate dehydratase: LGT36_004460.
  Pyruvate <=> Phosphoenolpyruvate. ATP + Pyruvate <=> ADP + Phosphoenolpyruvate (R00200, EC 2.7.1.40). Catalysed by pyruvate kinase: pyk (LGT36_005440).
  Pyruvate <=> Acetyl-CoA. Pyruvate + CoA + NAD+ <=> Acetyl-CoA + CO2 + NADH + H+ (R00209, EC 1.2.1.104). Catalysed by pyruvate dehydrogenase E1 component: aceE (LGT36_003875); dihydrolipoyl dehydrogenase: lpdA (LGT36_004155); pyruvate dehydrogenase E2 component (dihydrolipoyllysine-residue acetyltransferase): sucB (LGT36_004150).
  Pyruvate <=> Acetyl-CoA. Acetyl-CoA + Formate <=> CoA + Pyruvate (R00212, EC 2.3.1.54). Catalysed by formate C-acetyltransferase: pflB (LGT36_007985).
  L-Glutamate <=> L-Glutamine. 2 L-Glutamate + NADP+ <=> L-Glutamine + 2-Oxoglutarate + NADPH + H+ (R00114, EC 1.4.1.13). Catalysed by glutamate synthase (NADPH) large chain: gltB; glutamate synthase (NADPH) small chain: LGT36_005445, LGT36_007880.
  L-Glutamate <=> 2-Oxoglutarate. L-Glutamate + NAD+ + H2O <=> 2-Oxoglutarate + Ammonia + NADH + H+ (R00243, EC 1.4.1.3). Catalysed by glutamate dehydrogenase (NAD(P)+): LGT36_000545.
  2-Oxoglutarate <=> Succinyl-CoA. 2-Oxoglutarate + CoA + NAD+ <=> Succinyl-CoA + CO2 + NADH + H+ (R08549, EC 1.2.1.105). Catalysed by dihydrolipoyl dehydrogenase: lpdA; multifunctional 2-oxoglutarate metabolism enzyme: LGT36_001340.
  L-Glutamate <=> L-Glutamyl-tRNA(Glu). tRNA(Glu) + L-Glutamate + ATP <=> L-Glutamyl-tRNA(Glu) + Diphosphate + AMP (R05578, EC 6.1.1.17). Catalysed by glutamyl-tRNA synthetase: gltX (LGT36_002455).
  L-Glutamyl-tRNA(Glu) <=> (S)-4-Amino-5-oxopentanoate. L-Glutamyl-tRNA(Glu) + NADPH + H+ <=> (S)-4-Amino-5-oxopentanoate + tRNA(Glu) + NADP+ (R04109, EC 1.2.1.70). Catalysed by glutamyl-tRNA reductase: LGT36_008675.
  (S)-4-Amino-5-oxopentanoate <=> 5-Aminolevulinate. 5-Aminolevulinate <=> (S)-4-Amino-5-oxopentanoate (R02272, EC 5.4.3.8). Catalysed by glutamate-1-semialdehyde 2,1-aminomutase: LGT36_002940.
  5-Aminolevulinate <=> Porphobilinogen. 2 5-Aminolevulinate <=> Porphobilinogen + 2 H2O (R00036, EC 4.2.1.24). Catalysed by porphobilinogen synthase: hemB (LGT36_002935).
  Porphobilinogen <=> Hydroxymethylbilane. 4 Porphobilinogen + H2O <=> Hydroxymethylbilane + 4 Ammonia (R00084, EC 2.5.1.61). Catalysed by hydroxymethylbilane synthase: hemC (LGT36_002925).
  Hydroxymethylbilane <=> Uroporphyrinogen III. Hydroxymethylbilane <=> Uroporphyrinogen III + H2O (R03165, EC 4.2.1.75). Catalysed by uroporphyrinogen-III synthase: LGT36_002975.
  Uroporphyrinogen III <=> Precorrin 2. 2 S-Adenosyl-L-methionine + Uroporphyrinogen III <=> 2 S-Adenosyl-L-homocysteine + Precorrin 2 (R03194, EC 2.1.1.107). Catalysed by uroporphyrin-III C-methyltransferase / precorrin-2 dehydrogenase / sirohydrochlorin ferrochelatase: cobA (LGT36_002970).
  Precorrin 2 <=> Sirohydrochlorin. Precorrin 2 + NAD+ <=> Sirohydrochlorin + NADH + H+ (R03947, EC 1.3.1.76). Catalysed by uroporphyrin-III C-methyltransferase / precorrin-2 dehydrogenase / sirohydrochlorin ferrochelatase: cobA.
  3-Phospho-D-glycerate <=> 3-Phosphonooxypyruvate. 3-Phospho-D-glycerate + NAD+ <=> 3-Phosphonooxypyruvate + NADH + H+ (R01513, EC 1.1.1.95). Catalysed by D-3-phosphoglycerate dehydrogenase / 2-oxoglutarate reductase: serA (LGT36_006545).
  Glycerone phosphate <=> Methylglyoxal. Glycerone phosphate <=> Methylglyoxal + Orthophosphate (R01016, EC 4.2.3.3). Catalysed by methylglyoxal synthase: LGT36_005430.
  D-Fructose 6-phosphate <=> D-Erythrose 4-phosphate. D-Fructose 6-phosphate + Orthophosphate <=> Acetyl phosphate + D-Erythrose 4-phosphate + H2O (R00761, EC 4.1.2.22). Catalysed by xylulose-5-phosphate/fructose-6-phosphate phosphoketolase: LGT36_000575.
  D-Fructose 6-phosphate <=> D-Fructose 1,6-bisphosphate. Diphosphate + D-Fructose 6-phosphate <=> Orthophosphate + D-Fructose 1,6-bisphosphate (R00764, EC 2.7.1.90). Catalysed by diphosphate-dependent phosphofructokinase: LGT36_004325; ATP-dependent phosphofructokinase / diphosphate-dependent phosphofructokinase: LGT36_005350.
  D-Ribose 5-phosphate <=> 5-Phospho-alpha-D-ribose 1-diphosphate. ATP + D-Ribose 5-phosphate <=> AMP + 5-Phospho-alpha-D-ribose 1-diphosphate (R01049, EC 2.7.6.1). Catalysed by ribose-phosphate pyrophosphokinase: LGT36_008825.
  L-Serine <=> O-Acetyl-L-serine. L-Serine + Acetyl-CoA <=> O-Acetyl-L-serine + CoA (R00586, EC 2.3.1.30). Catalysed by serine O-acetyltransferase: cysE (LGT36_007440).
  Hydrogen sulfide + O-Acetyl-L-serine <=> Acetate + L-Cysteine. O-Acetyl-L-serine + Hydrogen sulfide <=> L-Cysteine + Acetate (R00897, EC 2.5.1.47). Catalysed by cysteine synthase: cysK (LGT36_007435).
  L-Serine <=> 5,10-Methylenetetrahydromethanopterin. L-Serine + 5,6,7,8-Tetrahydromethanopterin <=> 5,10-Methylenetetrahydromethanopterin + Glycine + H2O (R09099, EC 2.1.2.1). Catalysed by glycine hydroxymethyltransferase: LGT36_000795.
  2-Phospho-D-glycerate <=> 3-Phospho-D-glycerate (R01518, EC 5.4.2.11). Catalysed by 2,3-bisphosphoglycerate-dependent phosphoglycerate mutase: LGT36_009360.
  alpha-D-Glucose 6-phosphate <=> beta-D-Fructose 6-phosphate (R02740, EC 5.3.1.9). Catalysed by glucose-6-phosphate isomerase: pgi, LGT36_005255.
  D-Gluconic acid <=> 6-Phospho-D-gluconate. ATP + D-Gluconic acid <=> ADP + 6-Phospho-D-gluconate (R01737, EC 2.7.1.12). Catalysed by gluconokinase: LGT36_000895.
  L-Aspartate 4-semialdehyde <=> (2S,4S)-4-Hydroxy-2,3,4,5-tetrahydrodipicolinate. L-Aspartate 4-semialdehyde + Pyruvate <=> (2S,4S)-4-Hydroxy-2,3,4,5-tetrahydrodipicolinate + H2O (R10147, EC 4.3.3.7). Catalysed by 4-hydroxy-tetrahydrodipicolinate synthase: dapA (LGT36_006690).
  Ammonia <=> L-Glutamine. ATP + L-Glutamate + Ammonia <=> ADP + Orthophosphate + L-Glutamine (R00253, EC 6.3.1.2). Catalysed by glutamine synthetase: LGT36_004050, glnA (LGT36_004100).
  O-Succinyl-L-homoserine + Hydrogen sulfide <=> L-Homocysteine + Succinate (R01288, EC 2.5.1.-). Catalysed by O-succinylhomoserine sulfhydrylase: LGT36_010340.
  Hydrogen sulfide <=> Polysulfide. n Hydrogen sulfide + n Quinone <=> Polysulfide + n Hydroquinone (R10152, EC 1.8.5.4). Catalysed by sulfide:quinone oxidoreductase: LGT36_007260.
  D-Glucose 1-phosphate <=> UDP-glucose. UTP + D-Glucose 1-phosphate <=> Diphosphate + UDP-glucose (R00289, EC 2.7.7.9). Catalysed by UTP--glucose-1-phosphate uridylyltransferase: LGT36_012240.
  UDP-glucose <=> UDP-glucuronate. UDP-glucose + H2O + 2 NAD+ <=> UDP-glucuronate + 2 NADH + 2 H+ (R00286, EC 1.1.1.22). Catalysed by UDPglucose 6-dehydrogenase: LGT36_003440, LGT36_003465, LGT36_009150.
  O-Phospho-L-serine <=> L-Serine. O-Phospho-L-serine + H2O <=> L-Serine + Orthophosphate (R00582, EC 3.1.3.3). Catalysed by phosphoserine phosphatase: serB (LGT36_005670).
  Ethanol <=> Acetaldehyde. Ethanol + NAD+ <=> Acetaldehyde + NADH + H+ (R00754, EC 1.1.1.1). Catalysed by acetaldehyde dehydrogenase / alcohol dehydrogenase: adhE.
  D-Fructose 1-phosphate <=> Glycerone phosphate. D-Fructose 1-phosphate <=> Glycerone phosphate + D-Glyceraldehyde (R02568, EC 4.1.2.13). Catalysed by fructose-bisphosphate aldolase, class I: LGT36_012930; fructose-bisphosphate aldolase, class II: fbaA.
  alpha-D-Glucose <=> beta-D-Glucose (R01602, EC 5.1.3.3). Catalysed by aldose 1-epimerase: LGT36_002845, LGT36_012300.
  beta-D-Glucose <=> beta-D-Glucose 6-phosphate. ATP + beta-D-Glucose <=> ADP + beta-D-Glucose 6-phosphate (R01600, EC 2.7.1.2). Catalysed by glucokinase: LGT36_000765, LGT36_004315.
  beta-D-Glucose <=> beta-D-Glucose 6-phosphate. Polyphosphate + beta-D-Glucose <=> Polyphosphate + beta-D-Glucose 6-phosphate (R02187, EC 2.7.1.63). Catalysed by polyphosphate glucokinase: LGT36_004010.
  alpha-D-Glucose <=> alpha-D-Glucose 6-phosphate. ATP + alpha-D-Glucose <=> ADP + alpha-D-Glucose 6-phosphate (R01786, EC 2.7.1.2). Catalysed by glucokinase: LGT36_000765, LGT36_004315.
  alpha-D-Glucose <=> alpha-D-Glucose 6-phosphate. Polyphosphate + alpha-D-Glucose <=> Polyphosphate + alpha-D-Glucose 6-phosphate (R02189, EC 2.7.1.63). Catalysed by polyphosphate glucokinase: LGT36_004010.
  D-Glucose 1-phosphate <=> alpha-D-Glucose 6-phosphate (R00959, EC 5.4.2.2). Catalysed by phosphoglucomutase: pgm (LGT36_010925).
  Butanal <=> Butanoyl-CoA. Butanal + CoA + NAD+ <=> Butanoyl-CoA + NADH + H+ (R01172, EC 1.2.1.10). Catalysed by acetaldehyde dehydrogenase / alcohol dehydrogenase: adhE.
  D-Glucuronate <=> D-Fructuronate (R01482, EC 5.3.1.12). Catalysed by glucuronate isomerase: uxaC.
  L-Homoserine <=> O-Phospho-L-homoserine. ATP + L-Homoserine <=> ADP + O-Phospho-L-homoserine (R01771, EC 2.7.1.39). Catalysed by homoserine kinase: thrB (LGT36_001515).
  O-Phospho-L-homoserine <=> L-Threonine. O-Phospho-L-homoserine + H2O <=> L-Threonine + Orthophosphate (R01466, EC 4.2.3.1). Catalysed by threonine synthase: thrC (LGT36_001510).
  L-Threonine <=> Glycine. L-Threonine <=> Glycine + Acetaldehyde (R00751, EC 4.1.2.48). Catalysed by threonine aldolase: LGT36_001925.
  L-Homoserine <=> L-Aspartate 4-semialdehyde. L-Homoserine + NAD+ <=> L-Aspartate 4-semialdehyde + NADH + H+ (R01773, EC 1.1.1.3). Catalysed by homoserine dehydrogenase: LGT36_001505.
  L-Homoserine <=> L-Aspartate 4-semialdehyde. L-Homoserine + NADP+ <=> L-Aspartate 4-semialdehyde + NADPH + H+ (R01775, EC 1.1.1.3). Catalysed by homoserine dehydrogenase: LGT36_001505.
  L-Homoserine <=> O-Succinyl-L-homoserine. Succinyl-CoA + L-Homoserine <=> CoA + O-Succinyl-L-homoserine (R01777, EC 2.3.1.46). Catalysed by homoserine O-acetyltransferase/O-succinyltransferase: LGT36_009520, LGT36_009530.
  L-Rhamnose <=> L-Rhamnulose (R02437, EC 5.3.1.14). Catalysed by L-rhamnose isomerase / sugar isomerase: rhaI (LGT36_001410).
  L-Rhamnulose <=> L-Rhamnulose 1-phosphate. ATP + L-Rhamnulose <=> ADP + L-Rhamnulose 1-phosphate (R03014, EC 2.7.1.5). Catalysed by rhamnulokinase: LGT36_001400.
  L-Rhamnulose 1-phosphate <=> (S)-Lactaldehyde + Glycerone phosphate. L-Rhamnulose 1-phosphate <=> Glycerone phosphate + (S)-Lactaldehyde (R02263, EC 4.1.2.19). Catalysed by rhamnulose-1-phosphate aldolase: LGT36_001385.
  (S)-Lactate <=> Pyruvate. (S)-Lactate + NAD+ <=> Pyruvate + NADH + H+ (R00703, EC 1.1.1.27). Catalysed by L-lactate dehydrogenase: LGT36_000660.
  N-Succinyl-LL-2,6-diaminoheptanedioate <=> LL-2,6-Diaminoheptanedioate. N-Succinyl-LL-2,6-diaminoheptanedioate + H2O <=> Succinate + LL-2,6-Diaminoheptanedioate (R02734, EC 3.5.1.18). Catalysed by succinyl-diaminopimelate desuccinylase: dapE (LGT36_008375).
  LL-2,6-Diaminoheptanedioate <=> meso-2,6-Diaminoheptanedioate (R02735, EC 5.1.1.7). Catalysed by diaminopimelate epimerase: dapF (LGT36_006595).
  meso-2,6-Diaminoheptanedioate <=> L-Lysine. meso-2,6-Diaminoheptanedioate <=> L-Lysine + CO2 (R00451, EC 4.1.1.20). Catalysed by diaminopimelate decarboxylase: lysA (LGT36_001465).
  2-Carboxy-2,5-dihydro-5-oxofuran-2-acetate <=> 2-Oxo-2,3-dihydrofuran-5-acetate. 2-Carboxy-2,5-dihydro-5-oxofuran-2-acetate <=> 2-Oxo-2,3-dihydrofuran-5-acetate + CO2 (R03470, EC 4.1.1.44). Catalysed by 4-carboxymuconolactone decarboxylase: LGT36_002020.
  D-Allose 6-phosphate <=> D-Allulose 6-phosphate (R09030, EC 5.3.1.6). Catalysed by ribose 5-phosphate isomerase B: LGT36_007455.
  O-Phospho-L-serine <=> 3-Phosphonooxypyruvate. O-Phospho-L-serine + 2-Oxoglutarate <=> 3-Phosphonooxypyruvate + L-Glutamate (R04173, EC 2.6.1.52). Catalysed by phosphoserine aminotransferase: serC (LGT36_009160).
  2,3,4,5-Tetrahydrodipicolinate <=> (2S,4S)-4-Hydroxy-2,3,4,5-tetrahydrodipicolinate. 2,3,4,5-Tetrahydrodipicolinate + NAD+ + H2O <=> (2S,4S)-4-Hydroxy-2,3,4,5-tetrahydrodipicolinate + NADH + H+ (R04198, EC 1.17.1.8). Catalysed by 4-hydroxy-tetrahydrodipicolinate reductase: dapB (LGT36_006740).
  2,3,4,5-Tetrahydrodipicolinate <=> (2S,4S)-4-Hydroxy-2,3,4,5-tetrahydrodipicolinate. 2,3,4,5-Tetrahydrodipicolinate + NADP+ + H2O <=> (2S,4S)-4-Hydroxy-2,3,4,5-tetrahydrodipicolinate + NADPH + H+ (R04199, EC 1.17.1.8). Catalysed by 4-hydroxy-tetrahydrodipicolinate reductase: dapB.
  2,3,4,5-Tetrahydrodipicolinate <=> N-Succinyl-2-L-amino-6-oxoheptanedioate. Succinyl-CoA + 2,3,4,5-Tetrahydrodipicolinate + H2O <=> CoA + N-Succinyl-2-L-amino-6-oxoheptanedioate (R04365, EC 2.3.1.117). Catalysed by 2,3,4,5-tetrahydropyridine-2,6-dicarboxylate N-succinyltransferase: dapD (LGT36_008385).
  N-Succinyl-LL-2,6-diaminoheptanedioate <=> N-Succinyl-2-L-amino-6-oxoheptanedioate. N-Succinyl-LL-2,6-diaminoheptanedioate + 2-Oxoglutarate <=> N-Succinyl-2-L-amino-6-oxoheptanedioate + L-Glutamate (R04475, EC 2.6.1.17). Catalysed by acetylornithine/N-succinyldiaminopimelate aminotransferase: LGT36_005885.
  trans-3-Chloro-2-propene-1-ol <=> trans-3-Chloroallyl aldehyde. trans-3-Chloro-2-propene-1-ol + NAD+ <=> trans-3-Chloroallyl aldehyde + NADH + H+ (R05233, EC 1.1.1.1). Catalysed by acetaldehyde dehydrogenase / alcohol dehydrogenase: adhE.
  cis-3-Chloro-2-propene-1-ol <=> cis-3-Chloroallyl aldehyde. cis-3-Chloro-2-propene-1-ol + NAD+ <=> cis-3-Chloroallyl aldehyde + NADH + H+ (R05234, EC 1.1.1.1). Catalysed by acetaldehyde dehydrogenase / alcohol dehydrogenase: adhE.
  Phenylpropanoate <=> cis-3-(Carboxy-ethyl)-3,5-cyclo-hexadiene-1,2-diol. Phenylpropanoate + Oxygen + NADH + H+ <=> cis-3-(Carboxy-ethyl)-3,5-cyclo-hexadiene-1,2-diol + NAD+ (R06782, EC 1.14.12.19). Catalysed by 3-phenylpropionate/trans-cinnamate dioxygenase ferredoxin component: LGT36_005740.
  1-Hydroxymethylnaphthalene <=> 1-Naphthaldehyde. 1-Hydroxymethylnaphthalene + NAD+ <=> 1-Naphthaldehyde + NADH + H+ (R06917, EC 1.1.1.1). Catalysed by acetaldehyde dehydrogenase / alcohol dehydrogenase: adhE.
  (2-Naphthyl)methanol <=> 2-Naphthaldehyde. (2-Naphthyl)methanol + NAD+ <=> 2-Naphthaldehyde + NADH + H+ (R06927, EC 1.1.1.1). Catalysed by acetaldehyde dehydrogenase / alcohol dehydrogenase: adhE.
  Links (R)-(+)-Citronellal and Citronellate. (R)-(+)-Citronellal + NAD+ + H2O <=> Citronellate + NADH + H+ (R08087, EC 1.2.1.-). Catalysed by citronellol/citronellal dehydrogenase: LGT36_005190.
  Links (S)-(-)-Citronellal and Citronellate. (S)-(-)-Citronellal + NAD+ + H2O <=> Citronellate + NADH + H+ (R08096, EC 1.2.1.-). Catalysed by citronellol/citronellal dehydrogenase: LGT36_005190.
  Links beta-Citronellol and (R)-(+)-Citronellal. beta-Citronellol + NAD+ <=> (R)-(+)-Citronellal + NADH + H+ (R10125, EC 1.1.1.-). Catalysed by citronellol/citronellal dehydrogenase: LGT36_005190.
  Links (-)-Citronellol and (S)-(-)-Citronellal. (-)-Citronellol + NAD+ <=> (S)-(-)-Citronellal + NADH + H+ (R10126, EC 1.1.1.-). Catalysed by citronellol/citronellal dehydrogenase: LGT36_005190.
  Methanesulfonic acid <=> Sulfite. Methanesulfonic acid + Reduced FMN + Oxygen <=> FMN + Sulfite + H2O + Formaldehyde (R10206, EC 1.14.14.34, 1.14.14.5). Catalysed by FMN reductase: LGT36_002865.

Modules complete in this genome:
  Pentose phosphate pathway (Pentose phosphate cycle) (M00004)
  Pentose phosphate pathway, oxidative phase, glucose-6P => ribulose-5P (M00006)
  Pentose phosphate pathway, non-oxidative phase, fructose-6P => ribose-5P (M00007)
  Dissimilatory nitrate reduction, nitrate => ammonia (M00530)
  Phosphate acetyltransferase-acetate kinase pathway, acetyl-CoA => acetate (M00579)
